One subsystem of FNEB7-bin-1_model_KBase_model (celawson87/reverseEcology), a genome-scale metabolic model of an organism or community that the file does not name: 26 reactions and 9 genes.
The model file names no subsystems; reactions are grouped by the subsystem or pathway that their identifiers have in BiGG, VMH, KEGG or MetaCyc, so a group may be only a fragment of its pathway.

1. Dodecanoyl acyl carrier protein malonyl CoA C acyltransferasedecarboxylating oxoacyl and enoyl reducing, EC 1.3.1.9, 2.3.1.86
   NADH + 2 H+ + (2E)-Dodecenoyl-[acp] → NAD + Dodecanoyl-ACP  (cytosol_0)
   Genes: FNEB7-bin-1.genome.CDS.2457

2. dodecanoyl acyl carrier protein malonyl acyl carrier protein C acyltransferase decarboxylating, EC 2.3.1.179, 2.3.1.180, 2.3.1.41
   Dodecanoyl-ACP + Malonyl-acyl-carrierprotein- → CO2 + 3-oxotetradecanoyl-acp + ACP  (cytosol_0)
   Genes: ((FNEB7-bin-1.genome.CDS.2369) and (FNEB7-bin-1.genome.CDS.2367)) or ((FNEB7-bin-1.genome.CDS.1666))

3. 3R 3 Hydroxytetradecanoyl acyl carrier protein NADP oxidoreductase, EC 1.1.1.100, 2.3.1.85, 2.3.1.86
   NADP + HMA ⇌ NADPH + 3-oxotetradecanoyl-acp  (cytosol_0)
   Genes: FNEB7-bin-1.genome.CDS.1735 or FNEB7-bin-1.genome.CDS.2131 or FNEB7-bin-1.genome.CDS.2456

4. Acyl carrier protein acetyltransferase
   CoA + H+ + hexadecanoyl-acp ⇌ Palmitoyl-CoA + ACP  (cytosol_0)
   Genes: FNEB7-bin-1.genome.CDS.2366

5. Malonyl CoA acyl carrier protein S malonyltransferase, EC 2.3.1.39, 2.3.1.85, 2.3.1.86
   H+ + Malonyl-CoA + ACP ⇌ CoA + Malonyl-acyl-carrierprotein-  (cytosol_0)
   Genes: FNEB7-bin-1.genome.CDS.2366

6. butyryl acyl carrier protein malonyl acyl carrier protein C acyltransferase decarboxylating, EC 2.3.1.179, 2.3.1.180, 2.3.1.41
   Butyryl-ACP + Malonyl-acyl-carrierprotein- → CO2 + 3-Oxohexanoyl-[acp] + ACP  (cytosol_0)
   Genes: ((FNEB7-bin-1.genome.CDS.2369) and (FNEB7-bin-1.genome.CDS.2367)) or ((FNEB7-bin-1.genome.CDS.1666))

7. (3R)-3-Hydroxyhexanoyl-[acyl-carrier-protein]:NADP+ oxidoreductase, EC 1.1.1.100, 2.3.1.85, 2.3.1.86
   NADP + D-3-Hydroxyhexanoyl-[acp] ⇌ NADPH + 3-Oxohexanoyl-[acp]  (cytosol_0)
   Genes: FNEB7-bin-1.genome.CDS.1735 or FNEB7-bin-1.genome.CDS.2131 or FNEB7-bin-1.genome.CDS.2456

8. acetyl-CoA:[acyl-carrier-protein] S-acetyltransferase, EC 2.3.1.179, 2.3.1.180, 2.3.1.38
   Acetyl-CoA + ACP ⇌ CoA + Acetyl-ACP  (cytosol_0)
   Genes: (FNEB7-bin-1.genome.CDS.2369) and (FNEB7-bin-1.genome.CDS.2367)

9. Acyl acyl carrier protein malonyl acyl carrier protein C acyltransferase decarboxylating, EC 2.3.1.179, 2.3.1.180, 2.3.1.41
   Malonyl-acyl-carrierprotein- + Acetyl-ACP → CO2 + Acetoacetyl-ACP + ACP  (cytosol_0)
   Genes: ((FNEB7-bin-1.genome.CDS.2369) and (FNEB7-bin-1.genome.CDS.2367)) or ((FNEB7-bin-1.genome.CDS.1666))

10. (3R)-3-Hydroxybutanoyl-[acyl-carrier protein]:NADP+ oxidoreductase, EC 1.1.1.100, 2.3.1.85, 2.3.1.86
   NADP + (R)-3-Hydroxybutanoyl-[acyl-carrier protein] ⇌ NADPH + Acetoacetyl-ACP  (cytosol_0)
   Genes: FNEB7-bin-1.genome.CDS.2456 or FNEB7-bin-1.genome.CDS.2131 or FNEB7-bin-1.genome.CDS.1735

11. hexanoyl acyl carrier protein malonyl acyl carrier protein C acyltransferase decarboxylating, EC 2.3.1.179, 2.3.1.180, 2.3.1.41
   H+ + Hexanoyl-ACP + Malonyl-acyl-carrierprotein- → CO2 + 3-oxooctanoyl-acp + ACP  (cytosol_0)
   Genes: ((FNEB7-bin-1.genome.CDS.2369) and (FNEB7-bin-1.genome.CDS.2367)) or ((FNEB7-bin-1.genome.CDS.1666))

12. (3R)-3-Hydroxyoctanoyl-[acyl-carrier-protein]:NADP+ oxidoreductase, EC 1.1.1.100, 2.3.1.85, 2.3.1.86
   NADP + (R)-3-Hydroxyoctanoyl-[acyl-carrier protein] ⇌ NADPH + H+ + 3-oxooctanoyl-acp  (cytosol_0)
   Genes: FNEB7-bin-1.genome.CDS.2131 or FNEB7-bin-1.genome.CDS.2456 or FNEB7-bin-1.genome.CDS.1735

13. Decanoyl acyl carrier protein malonyl acyl carrier protein C acyltransferase decarboxylating, EC 2.3.1.179, 2.3.1.180, 2.3.1.41
   Decanoyl-ACP + Malonyl-acyl-carrierprotein- → CO2 + 3-oxododecanoyl-acp + ACP  (cytosol_0)
   Genes: ((FNEB7-bin-1.genome.CDS.2367) and (FNEB7-bin-1.genome.CDS.2369)) or ((FNEB7-bin-1.genome.CDS.1666))

14. (3R)-3-Hydroxydodecanoyl-[acyl-carrier-protein]:NADP+ oxidoreductase, EC 1.1.1.100, 2.3.1.85, 2.3.1.86
   NADP + D-3-Hydroxydodecanoyl-[acp] ⇌ NADPH + 3-oxododecanoyl-acp  (cytosol_0)
   Genes: FNEB7-bin-1.genome.CDS.1735 or FNEB7-bin-1.genome.CDS.2131 or FNEB7-bin-1.genome.CDS.2456

15. Tetradecanoyl acyl carrier protein malonyl acyl carrier protein C acyltransferase decarboxylating, EC 2.3.1.179, 2.3.1.180, 2.3.1.41
   Myristoyl-ACP + Malonyl-acyl-carrierprotein- → CO2 + 3-oxohexadecanoyl-acp + ACP  (cytosol_0)
   Genes: ((FNEB7-bin-1.genome.CDS.2369) and (FNEB7-bin-1.genome.CDS.2367)) or ((FNEB7-bin-1.genome.CDS.1666))

16. (3R)-3-Hydroxypalmitoyl-[acyl-carrier-protein]:NADP+ oxidoreductase, EC 1.1.1.100, 2.3.1.85, 2.3.1.86
   NADP + R-3-hydroxypalmitoyl-acyl-carrierprotein- ⇌ NADPH + 3-oxohexadecanoyl-acp  (cytosol_0)
   Genes: FNEB7-bin-1.genome.CDS.2131 or FNEB7-bin-1.genome.CDS.2456 or FNEB7-bin-1.genome.CDS.1735

17. Octanoyl acyl carrier protein malonyl acyl carrier protein C acyltransferase decarboxylating, EC 2.3.1.179, 2.3.1.180, 2.3.1.41
   Octanoyl-ACP + Malonyl-acyl-carrierprotein- → CO2 + 3-oxodecanoyl-acp + ACP  (cytosol_0)
   Genes: ((FNEB7-bin-1.genome.CDS.2369) and (FNEB7-bin-1.genome.CDS.2367)) or ((FNEB7-bin-1.genome.CDS.1666))

18. (3R)-3-Hydroxydecanoyl-[acyl-carrier-protein]:NADP+ oxidoreductase, EC 1.1.1.100, 2.3.1.85, 2.3.1.86
   NADP + (R)-3-Hydroxydecanoyl-[acyl-carrier protein] ⇌ NADPH + H+ + 3-oxodecanoyl-acp  (cytosol_0)
   Genes: FNEB7-bin-1.genome.CDS.2131 or FNEB7-bin-1.genome.CDS.2456 or FNEB7-bin-1.genome.CDS.1735

19. Decanoyl acyl carrier protein malonyl CoA C acyltransferasedecarboxylating oxoacyl and enoyl reducing, EC 1.3.1.9, 2.3.1.86
   NADH + 2 H+ + (2E)-Decenoyl-[acp] → NAD + Decanoyl-ACP  (cytosol_0)
   Genes: FNEB7-bin-1.genome.CDS.2457

20. Butyryl acyl carrier protein malonyl CoA C acyltransferasedecarboxylating oxoacyl and enoyl reducing, EC 1.3.1.9, 2.3.1.86
   NADH + 2 H+ + But-2-enoyl-[acyl-carrier protein] → NAD + Butyryl-ACP  (cytosol_0)
   Genes: FNEB7-bin-1.genome.CDS.2457

21. rxn07579, EC 1.3.1.-, 1.3.1.9
   NADH + H+ + (2E)-Octadecenoyl-[acp] ⇌ NAD + Stearoyl-[acyl-carrier protein]  (cytosol_0)
   Genes: FNEB7-bin-1.genome.CDS.2457

22. Octanoyl acyl carrier protein malonyl CoA C acyltransferasedecarboxylating oxoacyl and enoyl reducing, EC 1.3.1.9, 2.3.1.86
   NADH + H+ + (2E)-Octenoyl-[acp] → NAD + Octanoyl-ACP  (cytosol_0)
   Genes: FNEB7-bin-1.genome.CDS.2457

23. Palmitate:CoA ligase (AMP-forming), EC 6.2.1.3
   ATP + CoA + Palmitate → PPi + AMP + H+ + Palmitoyl-CoA  (cytosol_0)
   Genes: FNEB7-bin-1.genome.CDS.1808

24. Hexadecanoyl acyl carrier protein malonyl CoA C acyltransferasedecarboxylating oxoacyl and enoyl reducing, EC 1.3.1.9, 2.3.1.86
   NADH + H+ + (2E)-Hexadecenoyl-[acp] → NAD + hexadecanoyl-acp  (cytosol_0)
   Genes: FNEB7-bin-1.genome.CDS.2457

25. Tetradecanoyl acyl carrier protein malonyl CoA C acyltransferasedecarboxylating oxoacyl and enoyl reducing, EC 1.3.1.9, 2.3.1.86
   NADH + 2 H+ + (2E)-Tetradecenoyl-[acp] → NAD + Myristoyl-ACP  (cytosol_0)
   Genes: FNEB7-bin-1.genome.CDS.2457

26. Hexanoyl acyl carrier protein malonyl CoA C acyltransferasedecarboxylating oxoacyl and enoyl reducing, EC 1.3.1.9, 2.3.1.86
   NADH + H+ + (2E)-Hexenoyl-[acp] → NAD + Hexanoyl-ACP  (cytosol_0)
   Genes: FNEB7-bin-1.genome.CDS.2457

Subsystem: Fatty acid biosynthesis